Reactions with no subsystem in Escherichia coli str. K-12 substr. MG1655 (part 3 of 33)
Subsystem of iML1515_TGECKO (SchubertP/DeleteriousGenes), a genome-scale metabolic model of Escherichia coli str. K-12 substr. MG1655. It holds 7020 reactions and 1496 genes.

(continued) R_GLYBabcpp + 999.99 ∆rG' forward coupling for R_GLYC3Pt6pp + 999.99 ∆rG' forward coupling for R_MMETtex + 999.99 ∆rG' reverse coupling for R_MMETtex + 999.99 ∆rG' forward coupling for R_FE3tex + 999.99 ∆rG' reverse coupling for R_FE3tex + 999.99 ∆rG' forward coupling for R_MMETt2pp + 999.99 ∆rG' forward coupling for R_GLYCtpp + 999.99 ∆rG' reverse coupling for R_GLYCtpp + 999.99 ∆rG' forward coupling for R_GLNabcpp + 999.99 ∆rG' forward coupling for R_CO2tex + 999.99 ∆rG' reverse coupling for R_CO2tex + 999.99 ∆rG' forward coupling for R_GLUabcpp + 999.99 ∆rG' forward coupling for R_GLUABUTt7pp + 999.99 ∆rG' reverse coupling for R_GLUABUTt7pp + 999.99 ∆rG' forward coupling for R_GLUt2rpp + 999.99 ∆rG' reverse coupling for R_GLUt2rpp + 999.99 ∆rG' forward coupling for R_HCINNMt2rpp + 999.99 ∆rG' reverse coupling for R_HCINNMt2rpp + 999.99 ∆rG' forward coupling for R_HISabcpp + 999.99 ∆rG' forward coupling for R_HISt2rpp + 999.99 ∆rG' reverse coupling for R_HISt2rpp + 999.99 ∆rG' forward coupling for R_GLYALDtpp + 999.99 ∆rG' reverse coupling for R_GLYALDtpp + 999.99 ∆rG' forward coupling for R_CRNtex + 999.99 ∆rG' reverse coupling for R_CRNtex + 999.99 ∆rG' forward coupling for R_ACGK + 999.99 ∆rG' forward coupling for R_LYSabcpp + 999.99 ∆rG' forward coupling for R_LCTSt3ipp + 999.99 ∆rG' forward coupling for R_ARBt3ipp + 999.99 ∆rG' forward coupling for R_DINStex + 999.99 ∆rG' reverse coupling for R_DINStex + 999.99 ∆rG' forward coupling for R_DHPTPE + 999.99 ∆rG' reverse coupling for R_DHPTPE + 999.99 ∆rG' forward coupling for R_PPDOy + 999.99 ∆rG' forward coupling for R_FALGTHLs + 999.99 ∆rG' reverse coupling for R_FALGTHLs + 999.99 ∆rG' forward coupling for R_NTD12pp + 999.99 ∆rG' forward coupling for R_DIMPtex + 999.99 ∆rG' reverse coupling for R_DIMPtex + 999.99 ∆rG' forward coupling for R_GNK + 999.99 ∆rG' forward coupling for R_HMBS + 999.99 ∆rG' forward coupling for R_3NTD7pp + 999.99 ∆rG' forward coupling for R_DMStex + 999.99 ∆rG' reverse coupling for R_DMStex + 999.99 ∆rG' forward coupling for R_3NTD4pp + 999.99 ∆rG' forward coupling for R_3NTD2pp + 999.99 ∆rG' forward coupling for R_3NTD9pp + 999.99 ∆rG' forward coupling for R_RMK + 999.99 ∆rG' forward coupling for R_FHL + 999.99 ∆rG' forward coupling for R_HYPOE + 999.99 ∆rG' forward coupling for R_MEPCT + 999.99 ∆rG' forward coupling for R_GLUDy + 999.99 ∆rG' reverse coupling for R_GLUDy + 999.99 ∆rG' forward coupling for R_23PDE7pp + 999.99 ∆rG' forward coupling for R_GALTptspp + 999.99 ∆rG' forward coupling for R_GALURt2rpp + 999.99 ∆rG' reverse coupling for R_GALURt2rpp + 999.99 ∆rG' forward coupling for R_CSNtex + 999.99 ∆rG' reverse coupling for R_CSNtex + 999.99 ∆rG' forward coupling for R_GLYCLTDy + 999.99 ∆rG' forward coupling for R_LYSDC + 999.99 ∆rG' forward coupling for R_DAAD + 999.99 ∆rG' forward coupling for R_GLCNt2rpp + 999.99 ∆rG' reverse coupling for R_GLCNt2rpp + 999.99 ∆rG' forward coupling for R_GLCptspp + 999.99 ∆rG' forward coupling for R_GLCRt2rpp + 999.99 ∆rG' reverse coupling for R_GLCRt2rpp + 999.99 ∆rG' forward coupling for R_GLCt2pp + 999.99 ∆rG' forward coupling for R_UREAtpp + 999.99 ∆rG' reverse coupling for R_UREAtpp + 999.99 ∆rG' forward coupling for R_XANt2pp + 999.99 ∆rG' forward coupling for R_GLYC3Pabcpp + 999.99 ∆rG' forward coupling for R_PPPNt2rpp + 999.99 ∆rG' reverse coupling for R_PPPNt2rpp + 999.99 ∆rG' forward coupling for R_PTRCORNt7pp + 999.99 ∆rG' reverse coupling for R_PTRCORNt7pp + 999.99 ∆rG' forward coupling for R_GLCURt2rpp + 999.99 ∆rG' reverse coupling for R_GLCURt2rpp + 999.99 ∆rG' forward coupling for R_ACMUMptspp + 999.99 ∆rG' forward coupling for R_HSTPT + 999.99 ∆rG' forward coupling for R_SPMDabcpp + 999.99 ∆rG' forward coupling for R_CYNTtex + 999.99 ∆rG' reverse coupling for R_CYNTtex + 999.99 ∆rG' forward coupling for R_NTPP5 + 999.99 ∆rG' forward coupling for R_THDPS + 999.99 ∆rG' forward coupling for R_ACONMT + 999.99 ∆rG' forward coupling for R_XTSNtex + 999.99 ∆rG' reverse coupling for R_XTSNtex + 999.99 ∆rG' forward coupling for R_ATPM + 999.99 ∆rG' forward coupling for R_CYStex + 999.99 ∆rG' reverse coupling for R_CYStex + 999.99 ∆rG' forward coupling for R_NADPPPS + 999.99 ∆rG' forward coupling for R_THRD_L + 999.99 ∆rG' forward coupling for R_NTD3 + 999.99 ∆rG' forward coupling for R_CYTDtex + 999.99 ∆rG' reverse coupling for R_CYTDtex + 999.99 ∆rG' forward coupling for R_GLYOX + 999.99 ∆rG' forward coupling for R_DADNtex + 999.99 ∆rG' reverse coupling for R_DADNtex + 999.99 ∆rG' forward coupling for R_4PEPTtex + 999.99 ∆rG' reverse coupling for R_4PEPTtex + 999.99 ∆rG' forward coupling for R_NAMNPP + 999.99 ∆rG' forward coupling for R_DHAtex + 999.99 ∆rG' reverse coupling for R_DHAtex + 999.99 ∆rG' forward coupling for R_ETOHtex + 999.99 ∆rG' reverse coupling for R_ETOHtex + 999.99 ∆rG' forward coupling for R_MTRPOX + 999.99 ∆rG' forward coupling for R_AGM4PCPpp + 999.99 ∆rG' forward coupling for R_GTPDPDP + 999.99 ∆rG' forward coupling for R_CRNCAR + 999.99 ∆rG' reverse coupling for R_CRNCAR + 999.99 ∆rG' forward coupling for R_GALabcpp + 999.99 ∆rG' forward coupling for R_GLYCLTt2rpp + 999.99 ∆rG' reverse coupling for R_GLYCLTt2rpp + 999.99 ∆rG' forward coupling for R_GUAt2pp + 999.99 ∆rG' forward coupling for R_HPPPNt2rpp + 999.99 ∆rG' reverse coupling for R_HPPPNt2rpp + 999.99 ∆rG' forward coupling for R_ANHMK + 999.99 ∆rG' forward coupling for R_DCAtex + 999.99 ∆rG' reverse coupling for R_DCAtex + 999.99 ∆rG' forward coupling for R_DHFR + 999.99 ∆rG' reverse coupling for R_DHFR + 999.99 ∆rG' forward coupling for R_PRAIi + 999.99 ∆rG' forward coupling for R_NMNN + 999.99 ∆rG' forward coupling for R_XAND + 999.99 ∆rG' forward coupling for R_HACD3 + 999.99 ∆rG' reverse coupling for R_HACD3 + 999.99 ∆rG' forward coupling for R_TYRTA + 999.99 ∆rG' reverse coupling for R_TYRTA + 999.99 ∆rG' forward coupling for R_SHKK + 999.99 ∆rG' forward coupling for R_DCYTtex + 999.99 ∆rG' reverse coupling for R_DCYTtex + 999.99 ∆rG' forward coupling for R_ACACtex + 999.99 ∆rG' reverse coupling for R_ACACtex + 999.99 ∆rG' forward coupling for R_ACNAMtex + 999.99 ∆rG' reverse coupling for R_ACNAMtex + 999.99 ∆rG' forward coupling for R_NNDMBRT + 999.99 ∆rG' forward coupling for R_DGSNtex + 999.99 ∆rG' reverse coupling for R_DGSNtex + 999.99 ∆rG' forward coupling for R_THRA2 + 999.99 ∆rG' forward coupling for R_H2Stex + 999.99 ∆rG' reverse coupling for R_H2Stex + 999.99 ∆rG' forward coupling for R_PPK + 999.99 ∆rG' forward coupling for R_SADH + 999.99 ∆rG' forward coupling for R_GLUSy + 999.99 ∆rG' forward coupling for R_GUAPRT + 999.99 ∆rG' forward coupling for R_OMCDC + 999.99 ∆rG' forward coupling for R_ABUTD + 999.99 ∆rG' forward coupling for R_E4PD + 999.99 ∆rG' reverse coupling for R_E4PD + 999.99 ∆rG' forward coupling for R_IG3PS + 999.99 ∆rG' forward coupling for R_PDH + 999.99 ∆rG' forward coupling for R_MTHFR2 + 999.99 ∆rG' forward coupling for R_H2St1pp + 999.99 ∆rG' forward coupling for R_DADK + 999.99 ∆rG' reverse coupling for R_DADK + 999.99 ∆rG' forward coupling for R_DUTPDP + 999.99 ∆rG' forward coupling for R_HYD3pp + 999.99 ∆rG' forward coupling for R_NO3R1pp + 999.99 ∆rG' forward coupling for R_NTP5 + 999.99 ∆rG' forward coupling for R_CELBpts + 999.99 ∆rG' forward coupling for R_FORt2pp + 999.99 ∆rG' forward coupling for R_MTAN + 999.99 ∆rG' forward coupling for R_DPR + 999.99 ∆rG' forward coupling for R_MANptspp + 999.99 ∆rG' forward coupling for R_NTD8 + 999.99 ∆rG' forward coupling for R_GALCTD + 999.99 ∆rG' forward coupling for R_MLTG4 + 999.99 ∆rG' forward coupling for R_UDPGDC + 999.99 ∆rG' forward coupling for R_PUNP4 + 999.99 ∆rG' reverse coupling for R_PUNP4 + 999.99 ∆rG' forward coupling for R_AMAOTr + 999.99 ∆rG' reverse coupling for R_AMAOTr + 999.99 ∆rG' forward coupling for R_G6PP + 999.99 ∆rG' forward coupling for R_MMCD + 999.99 ∆rG' forward coupling for R_GLNS + 999.99 ∆rG' forward coupling for R_TYMtex + 999.99 ∆rG' reverse coupling for R_TYMtex + 999.99 ∆rG' forward coupling for R_GTHS + 999.99 ∆rG' forward coupling for R_ACACT1r + 999.99 ∆rG' reverse coupling for R_ACACT1r + 999.99 ∆rG' forward coupling for R_ARGORNt7pp + 999.99 ∆rG' reverse coupling for R_ARGORNt7pp + 999.99 ∆rG' forward coupling for R_CMPtex + 999.99 ∆rG' reverse coupling for R_CMPtex + 999.99 ∆rG' forward coupling for R_DUMPtex + 999.99 ∆rG' reverse coupling for R_DUMPtex + 999.99 ∆rG' forward coupling for R_XMPtex + 999.99 ∆rG' reverse coupling for R_XMPtex + 999.99 ∆rG' forward coupling for R_3PEPTtex + 999.99 ∆rG' reverse coupling for R_3PEPTtex + 999.99 ∆rG' forward coupling for R_ANHGMtex + 999.99 ∆rG' reverse coupling for R_ANHGMtex + 999.99 ∆rG' forward coupling for R_MALTptspp + 999.99 ∆rG' forward coupling for R_UDPKAAT + 999.99 ∆rG' reverse coupling for R_UDPKAAT + 999.99 ∆rG' forward coupling for R_ULA4NFT + 999.99 ∆rG' forward coupling for R_NTD11pp + 999.99 ∆rG' forward coupling for R_DKGLCNR2x + 999.99 ∆rG' forward coupling for R_ACGS + 999.99 ∆rG' forward coupling for R_PDE1 + 999.99 ∆rG' forward coupling for R_UPLA4FNT + 999.99 ∆rG' forward coupling for R_UPLA4FNF + 999.99 ∆rG' forward coupling for R_ULA4Ntppi + 999.99 ∆rG' forward coupling for R_HEPT1 + 999.99 ∆rG' forward coupling for R_FALDtex + 999.99 ∆rG' reverse coupling for R_FALDtex + 999.99 ∆rG' forward coupling for R_MCITD + 999.99 ∆rG' forward coupling for R_GLCATr + 999.99 ∆rG' reverse coupling for R_GLCATr + 999.99 ∆rG' forward coupling for R_ALR2 + 999.99 ∆rG' forward coupling for R_AMALT2 + 999.99 ∆rG' forward coupling for R_MLTP1 + 999.99 ∆rG' reverse coupling for R_MLTP1 + 999.99 ∆rG' forward coupling for R_HEPT2 + 999.99 ∆rG' forward coupling for R_ALAALAr + 999.99 ∆rG' reverse coupling for R_ALAALAr + 999.99 ∆rG' forward coupling for R_CYSDtex + 999.99 ∆rG' reverse coupling for R_CYSDtex + 999.99 ∆rG' forward coupling for R_CYSDabcpp + 999.99 ∆rG' forward coupling for R_HXAND + 999.99 ∆rG' forward coupling for R_GMPtex + 999.99 ∆rG' reverse coupling for R_GMPtex + 999.99 ∆rG' forward coupling for R_IMPtex + 999.99 ∆rG' reverse coupling for R_IMPtex + 999.99 ∆rG' forward coupling for R_G3PItex + 999.99 ∆rG' reverse coupling for R_G3PItex + 999.99 ∆rG' forward coupling for R_G3PGtex + 999.99 ∆rG' reverse coupling for R_G3PGtex + 999.99 ∆rG' forward coupling for R_G3PEtex + 999.99 ∆rG' reverse coupling for R_G3PEtex + 999.99 ∆rG' forward coupling for R_G3PCtex + 999.99 ∆rG' reverse coupling for R_G3PCtex + 999.99 ∆rG' forward coupling for R_MOAT3C + 999.99 ∆rG' forward coupling for R_UMPtex + 999.99 ∆rG' reverse coupling for R_UMPtex + 999.99 ∆rG' forward coupling for R_G1Ptex + 999.99 ∆rG' reverse coupling for R_G1Ptex + 999.99 ∆rG' forward coupling for R_ADNK1 + 999.99 ∆rG' forward coupling for R_SKMtex + 999.99 ∆rG' reverse coupling for R_SKMtex + 999.99 ∆rG' forward coupling for R_RHAT1 + 999.99 ∆rG' forward coupling for R_GLCabcpp + 999.99 ∆rG' forward coupling for R_GALT1 + 999.99 ∆rG' forward coupling for R_GAL1Ptex + 999.99 ∆rG' reverse coupling for R_GAL1Ptex + 999.99 ∆rG' forward coupling for R_GLCTR2 + 999.99 ∆rG' forward coupling for R_G2PPpp + 999.99 ∆rG' forward coupling for R_UDPGPpp + 999.99 ∆rG' forward coupling for R_O2Stex + 999.99 ∆rG' reverse coupling for R_O2Stex + 999.99 ∆rG' forward coupling for R_HEPK1 + 999.99 ∆rG' forward coupling for R_HEPT3 + 999.99 ∆rG' forward coupling for R_HEPK2 + 999.99 ∆rG' forward coupling for R_ALDD3y + 999.99 ∆rG' forward coupling for R_R5PP + 999.99 ∆rG' forward coupling for R_AGM3PH + 999.99 ∆rG' forward coupling for R_HOMt2pp + 999.99 ∆rG' forward coupling for R_AGM3PApp + 999.99 ∆rG' forward coupling for R_HOMtex + 999.99 ∆rG' reverse coupling for R_HOMtex + 999.99 ∆rG' forward coupling for R_SO2tex + 999.99 ∆rG' reverse coupling for R_SO2tex + 999.99 ∆rG' forward coupling for R_SO2tpp + 999.99 ∆rG' reverse coupling for R_SO2tpp + 999.99 ∆rG' forward coupling for R_LDH_D2 + 999.99 ∆rG' forward coupling for R_SUCOAS + 999.99 ∆rG' reverse coupling for R_SUCOAS + 999.99 ∆rG' forward coupling for R_SUCBZL + 999.99 ∆rG' forward coupling for R_CYSDDS + 999.99 ∆rG' forward coupling for R_CYStpp + 999.99 ∆rG' forward coupling for R_NTP1 + 999.99 ∆rG' forward coupling for R_DAMPtex + 999.99 ∆rG' reverse coupling for R_DAMPtex + 999.99 ∆rG' forward coupling for R_DCMPtex + 999.99 ∆rG' reverse coupling for R_DCMPtex + 999.99 ∆rG' forward coupling for R_DGMPtex + 999.99 ∆rG' reverse coupling for R_DGMPtex + 999.99 ∆rG' forward coupling for R_DTMPtex + 999.99 ∆rG' reverse coupling for R_DTMPtex + 999.99 ∆rG' forward coupling for R_ACSERtpp + 999.99 ∆rG' forward coupling for R_ACSERtex + 999.99 ∆rG' reverse coupling for R_ACSERtex + 999.99 ∆rG' forward coupling for R_LALDO3 + 999.99 ∆rG' forward coupling for R_NTP10 + 999.99 ∆rG' forward coupling for R_PRAIS + 999.99 ∆rG' forward coupling for R_GDMANE + 999.99 ∆rG' forward coupling for R_GPDDA4 + 999.99 ∆rG' forward coupling for R_LPLIPAL2ATG120 + 999.99 ∆rG' forward coupling for R_PLIPA1E140pp + 999.99 ∆rG' forward coupling for R_LPLIPAL2E140 + 999.99 ∆rG' forward coupling for R_PLIPA1E160pp + 999.99 ∆rG' forward coupling for R_GALKr + 999.99 ∆rG' reverse coupling for R_GALKr + 999.99 ∆rG' forward coupling for R_PLIPA1E161pp + 999.99 ∆rG' forward coupling for R_LPLIPAL2E180 + 999.99 ∆rG' forward coupling for R_LPLIPAL2G161 + 999.99 ∆rG' forward coupling for R_LPLIPAL2G181 + 999.99 ∆rG' forward coupling for R_2AGPE120tipp + 999.99 ∆rG' forward coupling for R_HXCT + 999.99 ∆rG' forward coupling for R_2AGPEAT160 + 999.99 ∆rG' forward coupling for R_PANTS + 999.99 ∆rG' forward coupling for R_G3PGabcpp + 999.99 ∆rG' forward coupling for R_G3PIabcpp + 999.99 ∆rG' forward coupling for R_DURADx + 999.99 ∆rG' reverse coupling for R_DURADx + 999.99 ∆rG' forward coupling for R_ECOAH7 + 999.99 ∆rG' reverse coupling for R_ECOAH7 + 999.99 ∆rG' forward coupling for R_G1PPpp + 999.99 ∆rG' forward coupling for R_GALCTND + 999.99 ∆rG' forward coupling for R_GCALDD + 999.99 ∆rG' forward coupling for R_HISTP + 999.99 ∆rG' forward coupling for R_G3PSabcpp + 999.99 ∆rG' forward coupling for R_QMO2 + 999.99 ∆rG' forward coupling for R_QMO3 + 999.99 ∆rG' forward coupling for R_LPLIPAL2E141 + 999.99 ∆rG' forward coupling for R_LPLIPAL2E161 + 999.99 ∆rG' forward coupling for R_LDH_D + 999.99 ∆rG' reverse coupling for R_LDH_D + 999.99 ∆rG' forward coupling for R_AMALT4 + 999.99 ∆rG' forward coupling for R_NTD11 + 999.99 ∆rG' forward coupling for R_LPLIPAL2E181 + 999.99 ∆rG' forward coupling for R_LPLIPAL2G180 + 999.99 ∆rG' forward coupling for R_LPLIPAL2G141 + 999.99 ∆rG' forward coupling for R_2AGPA120tipp + 999.99 ∆rG' forward coupling for R_2AGPG180tipp + 999.99 ∆rG' forward coupling for R_IPDDI + 999.99 ∆rG' reverse coupling for R_IPDDI + 999.99 ∆rG' forward coupling for R_ORNDC + 999.99 ∆rG' forward coupling for R_ALAALAtex + 999.99 ∆rG' reverse coupling for R_ALAALAtex + 999.99 ∆rG' forward coupling for R_FACOAL181t2pp + 999.99 ∆rG' forward coupling for R_2AGPGAT180 + 999.99 ∆rG' forward coupling for R_2AGPGAT181 + 999.99 ∆rG' forward coupling for R_DHQS + 999.99 ∆rG' forward coupling for R_2AGPG141tipp + 999.99 ∆rG' forward coupling for R_2AGPG161tipp + 999.99 ∆rG' forward coupling for R_2AGPG181tipp + 999.99 ∆rG' forward coupling for R_2AGPEAT140 + 999.99 ∆rG' forward coupling for R_2AGPEAT120 + 999.99 ∆rG' forward coupling for R_DASYN160 + 999.99 ∆rG' forward coupling for R_DASYN161 + 999.99 ∆rG' forward coupling for R_DASYN181 + 999.99 ∆rG' forward coupling for R_CDAPPA161 + 999.99 ∆rG' forward coupling for R_2AGPEAT161 + 999.99 ∆rG' forward coupling for R_2AGPEAT141 + 999.99 ∆rG' forward coupling for R_2AGPGAT160 + 999.99 ∆rG' forward coupling for R_PGSA180 + 999.99 ∆rG' forward coupling for R_PGCD + 999.99 ∆rG' forward coupling for R_PSSA140 + 999.99 ∆rG' forward coupling for R_2AGPGAT141 + 999.99 ∆rG' forward coupling for R_FACOAE180 + 999.99 ∆rG' forward coupling for R_LPLIPAL2ATG140 + 999.99 ∆rG' forward coupling for R_LPLIPAL2ATG141 + 999.99 ∆rG' forward coupling for R_LPLIPAL2ATG160 + 999.99 ∆rG' forward coupling for R_LPLIPAL2ATG180 + 999.99 ∆rG' forward coupling for R_LPLIPAL2ATG161 + 999.99 ∆rG' forward coupling for R_LPLIPAL2ATG181 + 999.99 ∆rG' forward coupling for R_FACOAE100 + 999.99 ∆rG' forward coupling for R_FACOAE80 + 999.99 ∆rG' forward coupling for R_FACOAE60 + 999.99 ∆rG' forward coupling for R_CLPNS180pp + 999.99 ∆rG' reverse coupling for R_CLPNS180pp + 999.99 ∆rG' forward coupling for R_PLIPA1E120pp + 999.99 ∆rG' forward coupling for R_CLPNS181pp + 999.99 ∆rG' reverse coupling for R_CLPNS181pp + 999.99 ∆rG' forward coupling for R_PG161abcpp + 999.99 ∆rG' forward coupling for R_PGP120abcpp + 999.99 ∆rG' forward coupling for R_MALtex + 999.99 ∆rG' reverse coupling for R_MALtex + 999.99 ∆rG' forward coupling for R_NO3tex + 999.99 ∆rG' reverse coupling for R_NO3tex + 999.99 ∆rG' forward coupling for R_CFAS160G + 999.99 ∆rG' forward coupling for R_PGP161abcpp + 999.99 ∆rG' forward coupling for R_PGP181abcpp + 999.99 ∆rG' forward coupling for R_PA120abcpp + 999.99 ∆rG' forward coupling for R_PLIPA1G120pp + 999.99 ∆rG' forward coupling for R_URAt2pp + 999.99 ∆rG' forward coupling for R_FACOAE141 + 999.99 ∆rG' forward coupling for R_CLPNS120pp + 999.99 ∆rG' reverse coupling for R_CLPNS120pp + 999.99 ∆rG' forward coupling for R_FACOAE161 + 999.99 ∆rG' forward coupling for R_TTDCEAtexi + 999.99 ∆rG' forward coupling for R_HDCEAtexi + 999.99 ∆rG' forward coupling for R_2AGPGAT120 + 999.99 ∆rG' forward coupling for R_LPLIPAL2ATE120 + 999.99 ∆rG' forward coupling for R_ALAALAD + 999.99 ∆rG' forward coupling for R_2AGPEAT180 + 999.99 ∆rG' forward coupling for R_LPLIPAL2ATE140 + 999.99 ∆rG' forward coupling for R_LPLIPAL2ATE160 + 999.99 ∆rG' forward coupling for R_LPLIPAL2ATE180 + 999.99 ∆rG' forward coupling for R_LPLIPAL2ATE141 + 999.99 ∆rG' forward coupling for R_2AGPEAT181 + 999.99 ∆rG' forward coupling for R_2AGPGAT140 + 999.99 ∆rG' forward coupling for R_PLIPA1E181pp + 999.99 ∆rG' forward coupling for R_PLIPA1G180pp + 999.99 ∆rG' forward coupling for R_LPLIPAL2ATE161 + 999.99 ∆rG' forward coupling for R_LPLIPAL2ATE181 + 999.99 ∆rG' forward coupling for R_FACOAL141t2pp + 999.99 ∆rG' forward coupling for R_FACOAL161t2pp + 999.99 ∆rG' forward coupling for R_PA160abcpp + 999.99 ∆rG' forward coupling for R_PLIPA1G181pp + 999.99 ∆rG' forward coupling for R_ALAALAabcpp + 999.99 ∆rG' forward coupling for R_HEXt2rpp + 999.99 ∆rG' reverse coupling for R_HEXt2rpp + 999.99 ∆rG' forward coupling for R_G3PEabcpp + 999.99 ∆rG' forward coupling for R_G3PCabcpp + 999.99 ∆rG' forward coupling for R_2AGPGAT161 + 999.99 ∆rG' forward coupling for R_PA181abcpp + 999.99 ∆rG' forward coupling for R_12DGR141tipp + 999.99 ∆rG' forward coupling for R_AMPTASEPG + 999.99 ∆rG' forward coupling for R_ADSL1r + 999.99 ∆rG' reverse coupling for R_ADSL1r + 999.99 ∆rG' forward coupling for R_PROGLYabcpp + 999.99 ∆rG' forward coupling for R_GTHRDabcpp + 999.99 ∆rG' forward coupling for R_PGPP140pp + 999.99 ∆rG' forward coupling for R_PGPP141pp + 999.99 ∆rG' forward coupling for R_PGPP160pp + 999.99 ∆rG' forward coupling for R_2AGPG140tipp + 999.99 ∆rG' forward coupling for R_PGPP180pp + 999.99 ∆rG' forward coupling for R_2AGPG160tipp + 999.99 ∆rG' forward coupling for R_SERD_D + 999.99 ∆rG' forward coupling for R_CLPNH141pp + 999.99 ∆rG' forward coupling for R_CLPNH160pp + 999.99 ∆rG' forward coupling for R_CLPNH161pp + 999.99 ∆rG' forward coupling for R_AICART + 999.99 ∆rG' reverse coupling for R_AICART + 999.99 ∆rG' forward coupling for R_CLPNH181pp + 999.99 ∆rG' forward coupling for R_D_LACt2pp + 999.99 ∆rG' reverse coupling for R_D_LACt2pp + 999.99 ∆rG' forward coupling for R_PLIPA1E180pp + 999.99 ∆rG' forward coupling for R_RIBtex + 999.99 ∆rG' reverse coupling for R_RIBtex + 999.99 ∆rG' forward coupling for R_FLVRx + 999.99 ∆rG' forward coupling for R_THMtex + 999.99 ∆rG' reverse coupling for R_THMtex + 999.99 ∆rG' forward coupling for R_XYLUtex + 999.99 ∆rG' reverse coupling for R_XYLUtex + 999.99 ∆rG' forward coupling for R_PLIPA1G140pp + 999.99 ∆rG' forward coupling for R_PLIPA1G161pp + 999.99 ∆rG' forward coupling for R_CLPNS160pp + 999.99 ∆rG' reverse coupling for R_CLPNS160pp + 999.99 ∆rG' forward coupling for R_CLPNS161pp + 999.99 ∆rG' reverse coupling for R_CLPNS161pp + 999.99 ∆rG' forward coupling for R_ALLtex + 999.99 ∆rG' reverse coupling for R_ALLtex + 999.99 ∆rG' forward coupling for R_PG160abcpp + 999.99 ∆rG' forward coupling for R_FRUpts2pp + 999.99 ∆rG' forward coupling for R_PGP140abcpp + 999.99 ∆rG' forward coupling for R_PAPA120pp + 999.99 ∆rG' forward coupling for R_PAPA140pp + 999.99 ∆rG' forward coupling for R_GGPTRCO + 999.99 ∆rG' forward coupling for R_PAPA141pp + 999.99 ∆rG' forward coupling for R_34dhpactex + 999.99 ∆rG' reverse coupling for R_34dhpactex + 999.99 ∆rG' forward coupling for R_PAPA160pp + 999.99 ∆rG' forward coupling for R_G6Pt6_2pp + 999.99 ∆rG' forward coupling for R_PAPA161pp + 999.99 ∆rG' forward coupling for R_MALTHXtexi + 999.99 ∆rG' forward coupling for R_12PPDStpp + 999.99 ∆rG' reverse coupling for R_12PPDStpp + 999.99 ∆rG' forward coupling for R_PAPA180pp + 999.99 ∆rG' forward coupling for R_PROtex + 999.99 ∆rG' reverse coupling for R_PROtex + 999.99 ∆rG' forward coupling for R_HPYRI + 999.99 ∆rG' reverse coupling for R_HPYRI + 999.99 ∆rG' forward coupling for R_FE3HOXUtex + 999.99 ∆rG' forward coupling for R_HYD1pp + 999.99 ∆rG' forward coupling for R_AACTOOR + 999.99 ∆rG' forward coupling for R_H2tpp + 999.99 ∆rG' reverse coupling for R_H2tpp + 999.99 ∆rG' forward coupling for R_23DAPPAtex + 999.99 ∆rG' reverse coupling for R_23DAPPAtex + 999.99 ∆rG' forward coupling for R_ECAP3pp + 999.99 ∆rG' forward coupling for R_TPRDCOAS + 999.99 ∆rG' forward coupling for R_ACGAM1PPpp + 999.99 ∆rG' forward coupling for R_GAMptspp + 999.99 ∆rG' forward coupling for R_GSNt2pp + 999.99 ∆rG' forward coupling for R_FMNRx + 999.99 ∆rG' forward coupling for R_GSNtex + 999.99 ∆rG' reverse coupling for R_GSNtex + 999.99 ∆rG' forward coupling for R_SBTtex + 999.99 ∆rG' reverse coupling for R_SBTtex + 999.99 ∆rG' forward coupling for R_FORtex + 999.99 ∆rG' reverse coupling for R_FORtex + 999.99 ∆rG' forward coupling for R_PHEt2rpp + 999.99 ∆rG' reverse coupling for R_PHEt2rpp + 999.99 ∆rG' forward coupling for R_DHBS + 999.99 ∆rG' forward coupling for R_PFK + 999.99 ∆rG' forward coupling for R_PDX5POi + 999.99 ∆rG' forward coupling for R_PDX5PO2 + 999.99 ∆rG' forward coupling for R_MDDCP1pp + 999.99 ∆rG' forward coupling for R_GUI2 + 999.99 ∆rG' reverse coupling for R_GUI2 + 999.99 ∆rG' forward coupling for R_OMBZLM + 999.99 ∆rG' forward coupling for R_PLIPA1A181pp + 999.99 ∆rG' forward coupling for R_PGM + 999.99 ∆rG' reverse coupling for R_PGM + 999.99 ∆rG' forward coupling for R_LPLIPAL2A141 + 999.99 ∆rG' forward coupling for R_CYTBO3_4pp + 999.99 ∆rG' forward coupling for R_GLYCK + 999.99 ∆rG' forward coupling for R_MLTG5 + 999.99 ∆rG' forward coupling for R_GPDDA3 + 999.99 ∆rG' forward coupling for R_TPI + 999.99 ∆rG' reverse coupling for R_TPI + 999.99 ∆rG' forward coupling for R_2DOXG6PP + 999.99 ∆rG' forward coupling for R_OXAMTC + 999.99 ∆rG' forward coupling for R_UDCPPtppi + 999.99 ∆rG' forward coupling for R_AGMH + 999.99 ∆rG' forward coupling for R_DASYN140 + 999.99 ∆rG' forward coupling for R_MPTG + 999.99 ∆rG' forward coupling for R_DASYN180 + 999.99 ∆rG' forward coupling for R_MPTG2 + 999.99 ∆rG' forward coupling for R_DASYN141 + 999.99 ∆rG' forward coupling for R_RPI + 999.99 ∆rG' reverse coupling for R_RPI + 999.99 ∆rG' forward coupling for R_MCTP1App + 999.99 ∆rG' forward coupling for R_MCTP2App + 999.99 ∆rG' forward coupling for R_CDAPPA160 + 999.99 ∆rG' forward coupling for R_CDAPPA141 + 999.99 ∆rG' forward coupling for R_MCTP1Bpp + 999.99 ∆rG' forward coupling for R_PERD + 999.99 ∆rG' reverse coupling for R_PERD + 999.99 ∆rG' forward coupling for R_PGSA141 + 999.99 ∆rG' forward coupling for R_5DOAN + 999.99 ∆rG' forward coupling for R_GLCtex_copy2 + 999.99 ∆rG' reverse coupling for R_GLCtex_copy2 + 999.99 ∆rG' forward coupling for R_MINOHPtexi + 999.99 ∆rG' forward coupling for R_12PPDRtpp + 999.99 ∆rG' reverse coupling for R_12PPDRtpp + 999.99 ∆rG' forward coupling for R_SFGTHi + 999.99 ∆rG' forward coupling for R_PYDAMK + 999.99 ∆rG' forward coupling for R_DHORDfum + 999.99 ∆rG' forward coupling for R_K2L4Aabcpp + 999.99 ∆rG' forward coupling for R_FACOAE120 + 999.99 ∆rG' forward coupling for R_AKGtex + 999.99 ∆rG' reverse coupling for R_AKGtex + 999.99 ∆rG' forward coupling for R_SO4t2pp + 999.99 ∆rG' forward coupling for R_DHNAOT4 + 999.99 ∆rG' forward coupling for R_AMPMS2 + 999.99 ∆rG' forward coupling for R_ALR4x + 999.99 ∆rG' forward coupling for R_PGPP120 + 999.99 ∆rG' forward coupling for R_DAGK120 + 999.99 ∆rG' forward coupling for R_ALLTNtex + 999.99 ∆rG' reverse coupling for R_ALLTNtex + 999.99 ∆rG' forward coupling for R_PSSA180 + 999.99 ∆rG' forward coupling for R_ASNtex + 999.99 ∆rG' reverse coupling for R_ASNtex + 999.99 ∆rG' forward coupling for R_PSSA161 + 999.99 ∆rG' forward coupling for R_PSSA141 + 999.99 ∆rG' forward coupling for R_PSD160 + 999.99 ∆rG' forward coupling for R_PSD161 + 999.99 ∆rG' forward coupling for R_PSD180 + 999.99 ∆rG' forward coupling for R_COLIPAabcpp + 999.99 ∆rG' forward coupling for R_LPLIPAL1G141pp + 999.99 ∆rG' forward coupling for R_LPLIPAL1G180pp + 999.99 ∆rG' forward coupling for R_LPLIPAL1G181pp + 999.99 ∆rG' forward coupling for R_ACONIs + 999.99 ∆rG' reverse coupling for R_ACONIs + 999.99 ∆rG' forward coupling for R_ACONTb + 999.99 ∆rG' reverse coupling for R_ACONTb + 999.99 ∆rG' forward coupling for R_F6Pt6_2pp + 999.99 ∆rG' forward coupling for R_PPALtpp + 999.99 ∆rG' reverse coupling for R_PPALtpp + 999.99 ∆rG' forward coupling for R_PLIPA2A140pp + 999.99 ∆rG' forward coupling for R_PLIPA2A141pp + 999.99 ∆rG' forward coupling for R_PLIPA2A180pp + 999.99 ∆rG' forward coupling for R_GAM6Pt6_2pp + 999.99 ∆rG' forward coupling for R_PLIPA2E141pp + 999.99 ∆rG' forward coupling for R_PLIPA2G140pp + 999.99 ∆rG' forward coupling for R_PPALtex + 999.99 ∆rG' reverse coupling for R_PPALtex + 999.99 ∆rG' forward coupling for R_PLIPA2G160pp + 999.99 ∆rG' forward coupling for R_PLIPA2G181pp + 999.99 ∆rG' forward coupling for R_SUCDi + 999.99 ∆rG' forward coupling for R_FADRx2 + 999.99 ∆rG' forward coupling for R_LPLIPAL1E141pp + 999.99 ∆rG' forward coupling for R_LALDO2x + 999.99 ∆rG' forward coupling for R_12PPDRtex + 999.99 ∆rG' reverse coupling for R_12PPDRtex + 999.99 ∆rG' forward coupling for R_LPLIPAL1E160pp + 999.99 ∆rG' forward coupling for R_ASNS1 + 999.99 ∆rG' forward coupling for R_LPLIPAL1G160pp + 999.99 ∆rG' forward coupling for R_LPLIPAL1G161pp + 999.99 ∆rG' forward coupling for R_GTHRDHpp + 999.99 ∆rG' forward coupling for R_PROGLYtex + 999.99 ∆rG' reverse coupling for R_PROGLYtex + 999.99 ∆rG' forward coupling for R_MDDCP2pp + 999.99 ∆rG' forward coupling for R_LPLIPAL1G120pp + 999.99 ∆rG' forward coupling for R_PLIPA2E140pp + 999.99 ∆rG' forward coupling for R_PLIPA2E160pp + 999.99 ∆rG' forward coupling for R_PLIPA2A161pp + 999.99 ∆rG' forward coupling for R_PLIPA2A181pp + 999.99 ∆rG' forward coupling for R_F6Ptex + 999.99 ∆rG' reverse coupling for R_F6Ptex + 999.99 ∆rG' forward coupling for R_MDDCP3pp + 999.99 ∆rG' forward coupling for R_GAMAN6Ptex + 999.99 ∆rG' reverse coupling for R_GAMAN6Ptex + 999.99 ∆rG' forward coupling for R_PGSA160 + 999.99 ∆rG' forward coupling for R_MLDCP2Bpp + 999.99 ∆rG' forward coupling for R_CDAPPA140 + 999.99 ∆rG' forward coupling for R_MLDCP1App + 999.99 ∆rG' forward coupling for R_PDE4 + 999.99 ∆rG' forward coupling for R_PGSA161 + 999.99 ∆rG' forward coupling for R_PGPP160 + 999.99 ∆rG' forward coupling for R_PGPP180 + 999.99 ∆rG' forward coupling for R_PGPP161 + 999.99 ∆rG' forward coupling for R_PGPP181 + 999.99 ∆rG' forward coupling for R_PSD140 + 999.99 ∆rG' forward coupling for R_MICITDr + 999.99 ∆rG' reverse coupling for R_MICITDr + 999.99 ∆rG' forward coupling for R_CDAPPA180 + 999.99 ∆rG' forward coupling for R_AGM4PH + 999.99 ∆rG' forward coupling for R_NTP12 + 999.99 ∆rG' forward coupling for R_PE141abcpp + 999.99 ∆rG' forward coupling for R_CDAPPA181 + 999.99 ∆rG' forward coupling for R_PGSA140 + 999.99 ∆rG' forward coupling for R_LPLIPAL1A141pp + 999.99 ∆rG' forward coupling for R_LPLIPAL1A180pp + 999.99 ∆rG' forward coupling for R_LPLIPAL1E140pp + 999.99 ∆rG' forward coupling for R_LPLIPAL1E161pp + 999.99 ∆rG' forward coupling for R_LPLIPAL1G140pp + 999.99 ∆rG' forward coupling for R_PE160abcpp + 999.99 ∆rG' forward coupling for R_PE161abcpp + 999.99 ∆rG' forward coupling for R_PSD141 + 999.99 ∆rG' forward coupling for R_PG140abcpp + 999.99 ∆rG' forward coupling for R_PG141abcpp + 999.99 ∆rG' forward coupling for R_ACONTa + 999.99 ∆rG' reverse coupling for R_ACONTa + 999.99 ∆rG' forward coupling for R_MLDCP2App + 999.99 ∆rG' forward coupling for R_12DGR140tipp + 999.99 ∆rG' forward coupling for R_PG180abcpp + 999.99 ∆rG' forward coupling for R_12DGR160tipp + 999.99 ∆rG' forward coupling for R_PG181abcpp + 999.99 ∆rG' forward coupling for R_AM4PA + 999.99 ∆rG' forward coupling for R_PGP141abcpp + 999.99 ∆rG' forward coupling for R_PGP160abcpp + 999.99 ∆rG' forward coupling for R_12DGR180tipp + 999.99 ∆rG' forward coupling for R_PGPP120pp + 999.99 ∆rG' forward coupling for R_PGPP181pp + 999.99 ∆rG' forward coupling for R_CLPNH120pp + 999.99 ∆rG' forward coupling for R_PGP180abcpp + 999.99 ∆rG' forward coupling for R_PAPA181pp + 999.99 ∆rG' forward coupling for R_PA140abcpp + 999.99 ∆rG' forward coupling for R_CLPNH140pp + 999.99 ∆rG' forward coupling for R_PGSA181 + 999.99 ∆rG' forward coupling for R_PGPP140 + 999.99 ∆rG' forward coupling for R_PGPP141 + 999.99 ∆rG' forward coupling for R_MDDCP5pp + 999.99 ∆rG' forward coupling for R_MLTGY3pp + 999.99 ∆rG' forward coupling for R_12DGR120tipp + 999.99 ∆rG' forward coupling for R_MDDCP4pp + 999.99 ∆rG' forward coupling for R_CLPNS140pp + 999.99 ∆rG' reverse coupling for R_CLPNS140pp + 999.99 ∆rG' forward coupling for